SRR9220123.asm1 (Gibbons-Lab/2021_microbiome_course_data): Transport, solvent extrusion
Organism: an organism or community that the file does not name
19 reactions and 10 genes.
The model file names no subsystems; reactions are grouped by the subsystem or pathway that their identifiers have in BiGG, VMH, KEGG or MetaCyc, so a group may be only a fragment of its pathway.

1. Ampicilin  transport out via proton antiport TtgABC system  cytoplasmexternal
   Ampicillin [cytosol] + H+ [periplasm] => Ampicillin [extracellular space] + H+ [cytosol]
   Genes: (k141_110_122 and k141_110_123 and k141_110_124) or (k141_30_44 and k141_59_35 and k141_59_36)

2. Ampicilin  transport out via proton antiport TtgABC system  periplasmexternal
   Ampicillin [periplasm] + H+ [periplasm] => Ampicillin [extracellular space] + H+ [cytosol]
   Genes: (k141_110_122 and k141_110_123 and k141_110_124) or (k141_30_44 and k141_59_35 and k141_59_36)

3. Chloramphenicol extrusion
   Chloramphenicol [cytosol] + H+ [periplasm] => Chloramphenicol [extracellular space] + H+ [cytosol]
   Genes: (k141_110_122 and k141_110_123 and k141_110_124) or (k141_30_44 and k141_59_35 and k141_59_36)

4. Chloramphenicol extrusion via ABC system
   ATP [cytosol] + Chloramphenicol [cytosol] + H2O [cytosol] => ADP [cytosol] + Chloramphenicol [extracellular space] + H+ [cytosol] + Phosphate [cytosol]
   Genes: k141_167_190

5. Formaldehyde extrusion pump
   Formaldehyde [cytosol] + H+ [periplasm] => Formaldehyde [extracellular space] + H+ [cytosol]
   Genes: k141_112_5 and k141_59_36

6. Formaldehyde extrusion  pp
   Formaldehyde [cytosol] + H+ [periplasm] => Formaldehyde [periplasm] + H+ [cytosol]
   Genes: k141_17_10

7. Indole 3 acetic acid export  periplasm
   H+ [periplasm] + Indole 3 acetate [cytosol] => H+ [cytosol] + Indole 3 acetate [periplasm]

8. Indole transport out via proton antiport  cytosolexternal
   H+ [periplasm] + Indole [cytosol] => H+ [cytosol] + Indole [extracellular space]
   Genes: (k141_110_122 and k141_110_123 and k141_110_124) or (k141_30_44 and k141_59_35 and k141_59_36)

9. Indole transport out via proton antiport  periplasmexternal
   H+ [periplasm] + Indole [periplasm] => H+ [cytosol] + Indole [extracellular space]
   Genes: (k141_110_122 and k141_110_123 and k141_110_124) or (k141_30_44 and k141_59_35 and k141_59_36)

10. M xylene  transport out via proton antiport  cytosolexternal
   H+ [periplasm] + M-Xylene [cytosol] => H+ [cytosol] + M-Xylene [extracellular space]
   Genes: (k141_110_122 and k141_110_123 and k141_110_124) or (k141_30_44 and k141_59_35 and k141_59_36)

11. M xylene transport out via proton antiport  periplasmexternal
   H+ [periplasm] + M-Xylene [periplasm] => H+ [cytosol] + M-Xylene [extracellular space]
   Genes: (k141_110_122 and k141_110_123 and k141_110_124) or (k141_30_44 and k141_59_35 and k141_59_36)

12. Phenylethanol extrusiont via ABC system
   ATP [cytosol] + H2O [cytosol] + Phenylethyl alcohol [cytosol] => ADP [cytosol] + H+ [cytosol] + Phenylethyl alcohol [extracellular space] + Phosphate [cytosol]
   Genes: k141_167_190

13. P xylene  transport out via proton antiport  cytosolexternal
   H+ [periplasm] + P-methyltoluene [cytosol] => H+ [cytosol] + P-methyltoluene [extracellular space]
   Genes: (k141_110_122 and k141_110_123 and k141_110_124) or (k141_30_44 and k141_59_35 and k141_59_36)

14. P xylene transport out via proton antiport  periplasmexternal
   H+ [periplasm] + P-methyltoluene [periplasm] => H+ [cytosol] + P-methyltoluene [extracellular space]
   Genes: (k141_110_122 and k141_110_123 and k141_110_124) or (k141_30_44 and k141_59_35 and k141_59_36)

15. Toluene  transport out via proton antiport  cytosolexternal
   H+ [periplasm] + Toluene [cytosol] => H+ [cytosol] + Toluene [extracellular space]
   Genes: (k141_110_122 and k141_110_123 and k141_110_124) or (k141_30_44 and k141_59_35 and k141_59_36)

16. Toluene  transport out via proton antiport  cytosolperiplasm
   H+ [periplasm] + Toluene [cytosol] => H+ [cytosol] + Toluene [periplasm]
   Genes: k141_95_79

17. Toluene transport out via proton antiport  periplasmexternal
   H+ [periplasm] + Toluene [periplasm] => H+ [cytosol] + Toluene [extracellular space]
   Genes: (k141_110_122 and k141_110_123 and k141_110_124) or (k141_30_44 and k141_59_35 and k141_59_36)

18. Tetracycline transport via TtgABC  system
   H+ [periplasm] + Tetracycline [cytosol] => H+ [cytosol] + Tetracycline [extracellular space]
   Genes: (k141_110_122 and k141_110_123 and k141_110_124) or (k141_30_44 and k141_59_35 and k141_59_36)

19. Tetracycline Efflux  MSF
   H+ [periplasm] + Tetracycline [cytosol] => H+ [cytosol] + Tetracycline [periplasm]
   Genes: k141_95_79

Genes: k141_110_122, k141_110_123, k141_110_124, k141_30_44, k141_59_35, k141_59_36, k141_167_190, k141_112_5, k141_17_10, k141_95_79